De Novo Triacylglycerol Biosynthesis TG(a-21:0/i-21:0/a-17:0) (SMP0038663, PW039567)

Organism: Homo sapiens
Category: Metabolic

Description:
A triglyceride (TG, triacylglycerol, TAG, or triacylglyceride) is an ester derived from glycerol and three fatty acids. Triglycerides are the main constituents of body fat in humans and other animals, as well as vegetable fat. They are also present in the blood to enable the bidirectional transference of adipose fat and blood glucose from the liver, and are a major component of human skin oils. (Wikipedia) De novo biosynthesis of triglycerides is also known as the phosphatidic acid pathway, and it is mainly associated with the liver and adipose tissue. All membrane-localized enzymes are coloured dark green in the image. First, dihydroxyacetone phosphate (or glycerone phosphate) from glycolysis is used by the cytosolic enzyme glycerol-3-phosphate dehydrogenase [NAD(+)] to synthesize sn-glycerol 3-phosphate. Second, the mitochondrial outer membrane enzyme glycerol-3-phosphate acyltransferase esterifies an acyl-group to the sn-1 position of sn-glycerol 3-phosphate to form 1-acyl-sn-glycerol 3-phosphate (lysophosphatidic acid or LPA). The next three steps are localized to the endoplasmic reticulum membrane. The enzyme 1-acyl-sn-glycerol-3-phosphate acyltransferase converts LPA into phosphatidic acid (1,2-diacyl-sn-glycerol 3-phosphate) by esterifying an acyl-group to the sn-2 position of the glycerol backbone. Next, magnesium-dependent phosphatidate phosphatase catalyzes the conversion of phosphatidic acid into diacylglycerol. Last, the enzyme diacylglycerol O-acyltransferase synthesizes triacylglycerol from diacylglycerol and a fatty acyl-CoA.

Reactions:
1. NADH + Dihydroxyacetone phosphate + Hydrogen Ion => NAD + Glycerol 3-phosphate; catalysed by Glycerol-3-phosphate dehydrogenase [NAD(+)], cytoplasmic (GPD1)
2. Anteisoheneicosanoyl-CoA + Glycerol 3-phosphate => Coenzyme A + LPA(a-21:0/0:0); catalysed by Glycerol-3-phosphate acyltransferase 1, mitochondrial (GPAM)
3. Isoheneicosanoyl-CoA + LPA(a-21:0/0:0) => Coenzyme A + PA(a-21:0/i-21:0); catalysed by 1-acyl-sn-glycerol-3-phosphate acyltransferase alpha (AGPAT1)
4. Water + PA(a-21:0/i-21:0) => DG(a-21:0/i-21:0/0:0) + Phosphate; catalysed by Phosphatidate phosphatase LPIN1 (LPIN1)
5. Anteisoheptadecanoyl-CoA + DG(a-21:0/i-21:0/0:0) => Coenzyme A + TG(a-21:0/i-21:0/a-17:0); catalysed by Diacylglycerol O-acyltransferase 1 (DGAT1)

Linked pathways:
Glycolysis via Dihydroxyacetone phosphate

Proteins:
Glycerol-3-phosphate acyltransferase 1, mitochondrial (GPAM, Q9HCL2); Glycerol-3-phosphate dehydrogenase [NAD(+)], cytoplasmic (GPD1, P21695); 1-acyl-sn-glycerol-3-phosphate acyltransferase alpha (AGPAT1, Q99943); Diacylglycerol O-acyltransferase 1 (DGAT1, O75907); Phosphatidate phosphatase LPIN1 (LPIN1, Q14693)

Metabolites:
Anteisoheneicosanoyl-CoA; Anteisoheptadecanoyl-CoA; Coenzyme A; DG(a-21:0/i-21:0/0:0); Dihydroxyacetone phosphate; Glycerol 3-phosphate; Hydrogen Ion; Isoheneicosanoyl-CoA; LPA(a-21:0/0:0); NAD; NADH; PA(a-21:0/i-21:0); Phosphate; TG(a-21:0/i-21:0/a-17:0); Water

References:
PMID 18238778, PMID 21873652, PMID 16214399, PMID 8944226, PMID 24549054, PMID 7772607, PMID 14702039, PMID 17974005